Achromobacter xylosoxidans GCA_028462445.1 (cristalzucsd/Achromobacter_xylosoxidans), a genome-scale metabolic model of Achromobacter xylosoxidans: subsystems with one or two reactions
The model file names no subsystems; reactions are grouped by the subsystem or pathway that their identifiers have in BiGG, VMH, KEGG or MetaCyc, so a group may be only a fragment of its pathway.

- H2O + CO2 ⇌ H+ + Bicarbonate in the cytoplasm. HCO3 equilibration reaction (EC 4.2.1.1), encoded by G_MDC6160259__46__1 [MDC6160259.1] or G_MDC6162220__46__1 [MDC6162220.1].
Subsystem: Butanoate metabolism

- O2 + 2 H2O + Urate → Hydrogen peroxide + CO2 + Allantoin in the cytoplasm. Uricase (EC 1.7.3.3), encoded by G_MDC6161432__46__1 [MDC6161432.1].
Subsystem: Nucleotides and nucleic acids

- 2 H+ + 2 Superoxide anion → O2 + Hydrogen peroxide in the cytoplasm. Superoxide dismutase (EC 1.15.1.1), encoded by G_MDC6160033__46__1 [MDC6160033.1] or G_MDC6160033__46__1 [MDC6160033.1] or G_MDC6160895__46__1 [MDC6160895.1] or G_MDC6163439__46__1 [MDC6163439.1].
- 2 Hydrogen peroxide → O2 + 2 H2O in the cytoplasm. Catalase (EC 1.11.1.21, 1.11.1.6), encoded by G_MDC6161133__46__1 [MDC6161133.1] or G_MDC6163584__46__1 [MDC6163584.1] or G_MDC6163584__46__1 [MDC6163584.1] or G_MDC6162584__46__1 [MDC6162584.1] or G_MDC6162584__46__1 [MDC6162584.1].
Subsystem: ROS Detoxification

- NAD+ + Choline → H+ + Betaine aldehyde + NADH in the cytoplasm. Choline dehydrogenase (EC 1.1.1.1), encoded by G_MDC6163350__46__1 [MDC6163350.1] or G_MDC6164769__46__1 [MDC6164769.1] or G_MDC6162624__46__1 [MDC6162624.1].
Subsystem: Other Amino Acid Metabolism

- S-Adenosyl-L-methionine + Trans-Aconitate → S-Adenosyl-L-homocysteine + E-3-carboxy-2-pentenedioate 6-methyl ester in the cytoplasm. Trans-aconitate methyltransferase (EC 2.1.1.144), encoded by G_MDC6164563__46__1 [MDC6164563.1].
- Trans-Aconitate ⇌ Cis-Aconitate in the cytoplasm. Aconitate isomerase (spontaneous) (EC 5.3.3.7), spontaneous (no gene).
Subsystem: Alternate Carbon

- ATP + H2O → H+ + ADP + Phosphate in the cytoplasm. ATP maintenance requirement (EC 3.6.1.5, 3.6.3.34, 3.6.3.20, 3.6.3.53, 3.6.3.8, 3.6.3.32, 3.6.4.12, 3.6.3.48, 3.6.3.40, 3.6.3.9, 3.6.3.23, 3.6.3.22, 3.6.3.54, 3.6.3.1, 3.6.1.8, 3.6.3.29, 3.6.3.17, 3.6.3.50, 3.6.3.39, 3.6.3.19, 3.6.3.4, 3.6.3.35, 3.6.3.16, 3.6.4.4, 3.6.3.37, 3.6.4.8, 3.6.3.31, 3.6.3.6, 3.6.4.5, 3.6.3.52, 3.6.3.2, 3.6.3.14, 3.6.3.51, 3.6.3.25, 3.6.3.38, 3.6.3.33, 3.6.3.43, 3.6.4.10, 3.6.4.13, 3.6.3.3, 3.6.3.10, 3.6.3.24, 3.6.3.44, 3.6.3.15, 3.6.3.5, 3.6.1.3, 3.6.1.15, 3.6.4.2, 3.6.4.3, 3.6.3.42, 3.6.3.11, 3.6.3.28, 3.6.3.30, 3.6.4.1, 3.6.4.11, 3.6.3.47, 3.6.4.6, 3.6.3.36, 3.6.3.21, 3.6.3.12, 3.6.3.18, 3.6.3.26, 3.6.3.27, 3.6.3.7, 3.6.4.9, 3.6.4.7, 3.6.3.46, 3.6.3.41, 3.6.3.49), no gene assigned.
- ATP + H2O → H+ + ADP + Phosphate in the cytoplasm. Nucleoside-triphosphatase (ATP) (EC 3.6.1.5, 3.6.3.34, 3.6.3.20, 3.6.3.53, 3.6.3.8, 3.6.3.32, 3.6.4.12, 3.6.3.48, 3.6.3.40, 3.6.3.9, 3.6.3.23, 3.6.3.22, 3.6.3.54, 3.6.3.1, 3.6.1.8, 3.6.3.29, 3.6.3.17, 3.6.3.50, 3.6.3.39, 3.6.3.19, 3.6.3.4, 3.6.3.35, 3.6.3.16, 3.6.4.4, 3.6.3.37, 3.6.4.8, 3.6.3.31, 3.6.3.6, 3.6.4.5, 3.6.3.52, 3.6.3.2, 3.6.3.14, 3.6.3.51, 3.6.3.25, 3.6.3.38, 3.6.3.33, 3.6.3.43, 3.6.4.10, 3.6.4.13, 3.6.3.3, 3.6.3.10, 3.6.3.24, 3.6.3.44, 3.6.3.15, 3.6.3.5, 3.6.1.3, 3.6.1.15, 3.6.4.2, 3.6.4.3, 3.6.3.42, 3.6.3.11, 3.6.3.28, 3.6.3.30, 3.6.4.1, 3.6.4.11, 3.6.3.47, 3.6.4.6, 3.6.3.36, 3.6.3.21, 3.6.3.12, 3.6.3.18, 3.6.3.26, 3.6.3.27, 3.6.3.7, 3.6.4.9, 3.6.4.7, 3.6.3.46, 3.6.3.41, 3.6.3.49), encoded by G_MDC6161330__46__1 [MDC6161330.1] or G_MDC6162936__46__1 [MDC6162936.1].
Subsystem: Biomass and maintenance functions

- ATP + H2O + Selenide → Phosphate + AMP + Selenophosphate in the cytoplasm. Selenophosphate synthase (EC 2.7.9.3), encoded by G_MDC6160677__46__1 [MDC6160677.1].
Subsystem: Selenoamino acid metabolism

- Hydrogen peroxide + Reduced thioredoxin → Oxidized thioredoxin + 2 H2O in the cytoplasm. Hydrogen peroxide reductase (thioredoxin) (EC 1.11.1.15, 1.11.1.16), encoded by (G_MDC6163863__46__1 [MDC6163863.1] and G_MDC6163864__46__1 [MDC6163864.1]) or G_MDC6164047__46__1 [MDC6164047.1] or G_MDC6161892__46__1 [MDC6161892.1] or G_MDC6161997__46__1 [MDC6161997.1] or G_MDC6165239__46__1 [MDC6165239.1] or G_MDC6161979__46__1 [MDC6161979.1].
Subsystem: Cofactor and Prosthetic Group Metabolism

- 2 Flavodoxin semi oxidized + NADPH → 2 Flavodoxin reduced + H+ + NADP+ in the cytoplasm. Flavodoxin reductase (NADPH), encoded by G_MDC6163896__46__1 [MDC6163896.1].
Subsystem: Iron uptake and metabolism

- 3-Oxoadipyl-CoA + CoA → Acetyl-CoA + Succinyl-CoA in the cytoplasm. 3-oxoadipyl-CoA thiolase (EC 2.3.1.16, 2.3.1.174), encoded by G_MDC6164291__46__1 [MDC6164291.1] or G_MDC6163124__46__1 [MDC6163124.1] or G_MDC6160023__46__1 [MDC6160023.1] or G_MDC6161545__46__1 [MDC6161545.1] or G_MDC6161064__46__1 [MDC6161064.1] or G_MDC6161071__46__1 [MDC6161071.1] or G_MDC6165530__46__1 [MDC6165530.1] or G_MDC6165534__46__1 [MDC6165534.1] or G_MDC6165172__46__1 [MDC6165172.1] or G_MDC6160892__46__1 [MDC6160892.1].
Subsystem: Benzoate degradation

- Hydroxymethylglutaryl CoA → Acetyl-CoA + Acetoacetate in the cytoplasm. Hydroxymethylglutaryl-CoA lyase (EC 4.1.3.4), encoded by G_MDC6162115__46__1 [MDC6162115.1].
Subsystem: Terpenoid backbone biosynthesis

- Hydrogen cyanide + Thiosulfate → Thiocyanate + H+ + Sulfite in the cytoplasm. Cyanide sulfurtransferase (EC 2.8.1.1), encoded by G_MDC6161280__46__1 [MDC6161280.1].
Subsystem: Sulfite metabolism

- NADP+ + H2O + Betaine aldehyde → 2 H+ + Glycine betaine + NADPH in the cytoplasm. Betaine-aldehyde dehydrogenase (EC 1.2.1.8), encoded by G_MDC6164747__46__1 [MDC6164747.1].
Subsystem: Alternate Carbon and Nitrogen source, Amines and Polyamines Metabolism

- NAD+ + H2O + Betaine aldehyde → 2 H+ + Glycine betaine + NADH in the cytoplasm. Betaine-aldehyde dehydrogenase (EC 1.2.1.8), encoded by G_MDC6164747__46__1 [MDC6164747.1].
Subsystem: Glycine, serine and threonine metabolism

- 2 Reduced glutathione + Hydrogen peroxide → 2 H2O + Oxidized glutathione in the cytoplasm. Glutathione peridoxase (EC 1.11.1.9), encoded by G_MDC6161892__46__1 [MDC6161892.1].
Subsystem: Glutathione metabolism

- H2O + FMN → Phosphate + Riboflavin in the cytoplasm. Acid phosphatase (FMN) (EC 3.1.3.102, 3.1.3.2), encoded by G_MDC6163746__46__1 [MDC6163746.1].
Subsystem: Riboflavin metabolism